Organism: Homo sapiens
Category: Metabolic

Summary
A triglyceride (TG, triacylglycerol, TAG, or triacylglyceride) is an ester derived from glycerol and three fatty acids. Triglycerides are the main constituents of body fat in humans and other animals, as well as vegetable fat. They are also present in the blood to enable the bidirectional transference of adipose fat and blood glucose from the liver, and are a major component of human skin oils. (Wikipedia) De novo biosynthesis of triglycerides is also known as the phosphatidic acid pathway, and it is mainly associated with the liver and adipose tissue. All membrane-localized enzymes are coloured dark green in the image. First, dihydroxyacetone phosphate (or glycerone phosphate) from glycolysis is used by the cytosolic enzyme glycerol-3-phosphate dehydrogenase [NAD(+)] to synthesize sn-glycerol 3-phosphate. Second, the mitochondrial outer membrane enzyme glycerol-3-phosphate acyltransferase esterifies an acyl-group to the sn-1 position of sn-glycerol 3-phosphate to form 1-acyl-sn-glycerol 3-phosphate (lysophosphatidic acid or LPA). The next three steps are localized to the endoplasmic reticulum membrane. The enzyme 1-acyl-sn-glycerol-3-phosphate acyltransferase converts LPA into phosphatidic acid (1,2-diacyl-sn-glycerol 3-phosphate) by esterifying an acyl-group to the sn-2 position of the glycerol backbone. Next, magnesium-dependent phosphatidate phosphatase catalyzes the conversion of phosphatidic acid into diacylglycerol. Last, the enzyme diacylglycerol O-acyltransferase synthesizes triacylglycerol from diacylglycerol and a fatty acyl-CoA.

Proteins
Glycerol-3-phosphate acyltransferase 1, mitochondrial (GPAM, Q9HCL2); Glycerol-3-phosphate dehydrogenase [NAD(+)], cytoplasmic (GPD1, P21695); 1-acyl-sn-glycerol-3-phosphate acyltransferase alpha (AGPAT1, Q99943); Diacylglycerol O-acyltransferase 1 (DGAT1, O75907); Phosphatidate phosphatase LPIN1 (LPIN1, Q14693)

Metabolites
Coenzyme A; DG(8:0/i-17:0/0:0); Dihydroxyacetone phosphate; Eicosanoyl-CoA; Glycerol 3-phosphate; Hydrogen Ion; Isoheptadecanoyl-CoA; LPA(8:0/0:0); NAD; NADH; Octanoyl-CoA; PA(8:0/i-17:0); Phosphate; TG(8:0/i-17:0/20:0); Water

Steps
1. NADH + Dihydroxyacetone phosphate + Hydrogen Ion => NAD + Glycerol 3-phosphate; enzyme: Glycerol-3-phosphate dehydrogenase [NAD(+)], cytoplasmic (GPD1)
2. Octanoyl-CoA + Glycerol 3-phosphate => Coenzyme A + LPA(8:0/0:0); enzyme: Glycerol-3-phosphate acyltransferase 1, mitochondrial (GPAM)
3. LPA(8:0/0:0) + Isoheptadecanoyl-CoA => Coenzyme A + PA(8:0/i-17:0); enzyme: 1-acyl-sn-glycerol-3-phosphate acyltransferase alpha (AGPAT1)
4. Water + PA(8:0/i-17:0) => DG(8:0/i-17:0/0:0) + Phosphate; enzyme: Phosphatidate phosphatase LPIN1 (LPIN1)
5. Eicosanoyl-CoA + DG(8:0/i-17:0/0:0) => Coenzyme A + TG(8:0/i-17:0/20:0); enzyme: Diacylglycerol O-acyltransferase 1 (DGAT1)

Linked pathways
Glycolysis via Dihydroxyacetone phosphate

References
PMID 18238778, PMID 21873652, PMID 16214399, PMID 8944226, PMID 24549054, PMID 7772607, PMID 14702039, PMID 17974005

Pathway: De Novo Triacylglycerol Biosynthesis TG(8:0/i-17:0/20:0) (SMP0037671, PW038574)